A KEGG organism pathway
Organism: Clostridium botulinum A Hall (Prokaryotes > Bacteria > Clostridia > Clostridium)
The steps and any description are KEGG's general ones. This genome's genes are matched to them by orthology.
Only part of this genome's gene assignments is listed here.

Reaction sequence 1
(1) 5-(2-Hydroxyethyl)-4-methylthiazole => 4-Methyl-5-(2-phosphooxyethyl)thiazole. ATP + 5-(2-Hydroxyethyl)-4-methylthiazole <=> ADP + 4-Methyl-5-(2-phosphooxyethyl)thiazole (R04448, EC 2.7.1.50). Catalysed by hydroxyethylthiazole kinase: thiM-1 (CLC_0524), thiM-2 (CLC_2176).
(2) New starting compound: 4-Amino-5-hydroxymethyl-2-methylpyrimidine => 4-Amino-2-methyl-5-(phosphooxymethyl)pyrimidine. ATP + 4-Amino-5-hydroxymethyl-2-methylpyrimidine <=> ADP + 4-Amino-2-methyl-5-(phosphooxymethyl)pyrimidine (R03471, EC 2.7.1.49). Catalysed by hydroxymethylpyrimidine/phosphomethylpyrimidine kinase: thiD-1 (CLC_0525), thiD-2 (CLC_0827).
(3) 4-Amino-2-methyl-5-(phosphooxymethyl)pyrimidine => 4-Amino-5-hydroxymethyl-2-methylpyrimidine diphosphate. ATP + 4-Amino-2-methyl-5-(phosphooxymethyl)pyrimidine <=> ADP + 4-Amino-5-hydroxymethyl-2-methylpyrimidine diphosphate (R04509, EC 2.7.4.7). Catalysed by hydroxymethylpyrimidine/phosphomethylpyrimidine kinase: thiD-1, thiD-2.
(4) 4-Amino-5-hydroxymethyl-2-methylpyrimidine diphosphate + 4-Methyl-5-(2-phosphooxyethyl)thiazole => Thiamin monophosphate. 4-Amino-5-hydroxymethyl-2-methylpyrimidine diphosphate + 4-Methyl-5-(2-phosphooxyethyl)thiazole <=> Diphosphate + Thiamin monophosphate (R03223, EC 2.5.1.3). Catalysed by thiamine-phosphate pyrophosphorylase: thiE (CLC_0523).

Reaction sequence 2 (genes listed for only part of it)
(1) Glycine + NAD+ => ADP-5-ethyl-4-methylthiazole-2-carboxylate. Reaction R12026.
(2) ADP-5-ethyl-4-methylthiazole-2-carboxylate => 2-(2-Carboxy-4-methylthiazol-5-yl)ethyl phosphate. Reaction R10711.
(3) New starting compound: Aminoimidazole ribotide => 4-Amino-2-methyl-5-(phosphooxymethyl)pyrimidine. Aminoimidazole ribotide + S-Adenosyl-L-methionine <=> 4-Amino-2-methyl-5-(phosphooxymethyl)pyrimidine + 5'-Deoxyadenosine + L-Methionine + Formate + CO (R03472, EC 4.1.99.17). Catalysed by phosphomethylpyrimidine synthase: thiC (CLC_2807).
(4) 4-Amino-2-methyl-5-(phosphooxymethyl)pyrimidine => 4-Amino-5-hydroxymethyl-2-methylpyrimidine diphosphate. Reaction R04509 (thiD-1, thiD-2), as in step 3 of reaction sequence 1.
(5) 4-Amino-5-hydroxymethyl-2-methylpyrimidine diphosphate + 2-(2-Carboxy-4-methylthiazol-5-yl)ethyl phosphate => Thiamin monophosphate. 4-Amino-5-hydroxymethyl-2-methylpyrimidine diphosphate + 2-(2-Carboxy-4-methylthiazol-5-yl)ethyl phosphate <=> Thiamin monophosphate + Diphosphate + CO2 (R10712, EC 2.5.1.3). Catalysed by thiamine-phosphate pyrophosphorylase: thiE.
(6) Thiamin monophosphate => Thiamin diphosphate. Reaction R00617.

Further reactions
L-Tyrosine => Iminoglycine. L-Tyrosine + S-Adenosyl-L-methionine + Reduced acceptor <=> Iminoglycine + 4-Cresol + 5'-Deoxyadenosine + L-Methionine + Acceptor (R10246, EC 4.1.99.19). Catalysed by 2-iminoacetate synthase: CLC_3561.
Thiamin monophosphate => Thiamine. Thiamin monophosphate + H2O <=> Thiamine + Orthophosphate (R02135, EC 3.1.3.100). Catalysed by ribosome biogenesis GTPase / thiamine phosphate phosphatase: rsgA (CLC_2358).
Thiamine => Thiamin diphosphate. ATP + Thiamine <=> AMP + Thiamin diphosphate (R00619, EC 2.7.6.2). Catalysed by thiamine pyrophosphokinase: CLC_2356.
Thiamin diphosphate => Thiamin monophosphate. Thiamin diphosphate + H2O <=> Thiamin monophosphate + Orthophosphate (R00615, EC 3.6.1.15, 3.6.1.-). Catalysed by nucleoside-triphosphatase: CLC_2791; ribosome biogenesis GTPase / thiamine phosphate phosphatase: rsgA.
Thiamin diphosphate => Thiamin triphosphate. Thiamin diphosphate + ADP <=> Thiamin triphosphate + AMP (R11319, EC 2.7.4.3). Catalysed by adenylate kinase: adk (CLC_3404).
Thiamine => 5-(2-Hydroxyethyl)-4-methylthiazole. Thiamine + Pyridine <=> Heteropyrithiamine + 5-(2-Hydroxyethyl)-4-methylthiazole (R02863, EC 2.5.1.2). Catalysed by thiamine pyridinylase: CLC_0826.
D-Glyceraldehyde 3-phosphate + Pyruvate => 1-Deoxy-D-xylulose 5-phosphate. Pyruvate + D-Glyceraldehyde 3-phosphate <=> 1-Deoxy-D-xylulose 5-phosphate + CO2 (R05636, EC 2.2.1.7). Catalysed by 1-deoxy-D-xylulose-5-phosphate synthase: dxs (CLC_1825).
[Enzyme]-cysteine + L-Cysteine => [Enzyme]-S-sulfanylcysteine. [Enzyme]-cysteine + L-Cysteine <=> [Enzyme]-S-sulfanylcysteine + L-Alanine (R07460, EC 2.8.1.7). Catalysed by cysteine desulfurase: iscS-1 (CLC_1225), nifS (CLC_2440).

The pathway described above: Thiamine metabolism - Clostridium botulinum A Hall
KEGG pathway cbh00730
Class: Metabolism > Metabolism of cofactors and vitamins

Modules complete in this genome
Thiamine salvage pathway, HMP/HET => TMP (M00899)
